One subsystem of AGORA2 Streptococcus mutans TCI 196, a genome-scale metabolic model of Streptococcus mutans TCI 196, version 2.01: 25 reactions and 27 genes.

- Acetyl-CoA + L-homoserine <=> O-Acetyl-L-homoserine + CoA in the cytosol. homoserine O-trans-acetylase (EC 2.3.1.31), encoded by K9M_RS0102940. MetaNetX MNXR3046.
- O-Acetyl-L-homoserine + Hydrogen sulfide => Acetate + H+ + L-homocysteine in the cytosol. O-acetylhomoserine (thiol)-lyase (EC 2.5.1.49), encoded by WP_002264474.1 or K9M_RS0105235. MetaNetX MNXR30666.
- O-Acetyl-L-homoserine + Reduced thioredoxin + thiosulfate(2-) <=> Acetate + H+ + L-homocysteine + Sulfite + Oxidized thioredoxin in the cytosol. O-Acetyl-L-homoserine acetate-lyase (EC 2.5.1.49), encoded by K9M_RS0105235 or WP_002264474.1. MetaNetX MNXR93985.
- O-Acetyl-L-serine + Reduced thioredoxin + thiosulfate(2-) <=> Acetate + L-cysteine + H+ + Sulfite + Oxidized thioredoxin in the cytosol. cysteine synthase (Thiosulfate) (EC 2.5.1.47), encoded by K9M_RS0102155. MetaNetX MNXR82091.
- L-cysteine + H2O => Hydrogen sulfide + Ammonium + Pyruvate in the cytosol. Cysteine Desulfhydrase (EC 4.4.1.1), encoded by K9M_RS0106560 or WP_032497620.1. MetaNetX MNXR82085.
- O-Acetyl-L-serine + Hydrogen sulfide => Acetate + L-cysteine + H+ in the cytosol. cysteine synthase (EC 2.5.1.47), encoded by K9M_RS0102155. MetaNetX MNXR30965.
- O-Acetyl-L-homoserine + L-cysteine => Acetate + L-cystathionine + H+ in the cytosol. O-Acetyl-L-homoserine succinate-lyase (adding cysteine) (EC 2.5.1.48), encoded by WP_019313698.1 or K9M_RS0107465. MetaNetX MNXR79604.
- L-cystathionine + H2O => L-homocysteine + Ammonium + Pyruvate in the cytosol. cystathionine b-lyase (EC 4.4.1.8), encoded by K9M_RS0106560 or WP_032497620.1. MetaNetX MNXR93712.
- S-Adenosyl-L-homocysteine + H2O <=> Adenosine + L-homocysteine in the cytosol. Adenosylhomocysteinase (EC 3.3.1.1), encoded by WP_019313725.1 or WP_002265790.1. MetaNetX MNXR578.
- S-Adenosyl-L-methionine + L-homocysteine => S-Adenosyl-L-homocysteine + H+ + L-methionine in the cytosol. homocysteine S-methyltransferase (EC 2.1.1.10), encoded by K9M_RS0104245 or mmuM. MetaNetX MNXR2929.
- 5 Methyltetrahydropteroyltri L glutamate + S-Adenosyl-L-homocysteine + H+ <=> S-Adenosyl-L-methionine + Tetrahydropteroyltri L glutamate in the cytosol. Methyltransferase (EC 2.1.1.-), encoded by K9M_RS0106615 or K9M_RS0103885 or WP_002267760.1. MetaNetX MNXR29256.
- 3 S-Adenosyl-L-methionine <=> 3 5-Methylthioadenosine + 4 H+ + Nicotianamine in the cytosol. S-adenosyl-L-methionine:S-adenosyl-L-methionine 3-amino-3-carboxypropyltransferase, encoded by K9M_RS0102155.
- S-Adenosyl-L-homocysteine + H2O <=> Adenine + S-Ribosyl-L-homocysteine in the cytosol. S-adenosylhomocysteine nucleosidase reversible (EC 3.2.2.9), encoded by K9M_RS0107255 and K9M_RS0107255. MetaNetX MNXR579.
- S-Ribosyl-L-homocysteine => 4,5-dihydroxy-2,3-pentanedione + L-homocysteine in the cytosol. S-ribosylhomocysteine cleavage enzyme (EC 4.4.1.21), encoded by WP_002272570.1 or K9M_RS0102060. MetaNetX MNXR4623.
- L-homocysteine + S-Methyl-L-methionine => H+ + 2 L-methionine in the cytosol. Homocysteine Methyltransferase (EC 2.1.1.10), encoded by mmuM or K9M_RS0104245. MetaNetX MNXR2930.
- ATP + H2O + L-methionine => S-Adenosyl-L-methionine + phosphate + Diphosphate in the cytosol. Methionine Adenosyltransferase (EC 2.5.1.6), encoded by K9M_RS0107005. Rhea 21083; KEGG R00177; MetaNetX MNXR101407.
- L-Methionine Sulfoxide + Reduced thioredoxin <=> H2O + L-methionine + Oxidized thioredoxin in the cytosol. L-methionine-S-oxide reductase, reversible (EC 1.8.4.13, 1.8.4.14), encoded by K9M_RS0107210. MetaNetX MNXR83306.
- 5 Methyltetrahydropteroyltri L glutamate + L-homocysteine => L-methionine + Tetrahydropteroyltri L glutamate in the cytosol. 5 methyltetrahydropteroyltriglutamate homocysteine S methyltransferase (EC 2.1.1.14), encoded by K9M_RS0106615 or K9M_RS0103885 or WP_002267760.1. MetaNetX MNXR7613.
- 3-Sulfolactate <=> H+ + Pyruvate + Sulfite in the cytosol. 3-sulfolactate bisulfite-lyase, encoded by WP_002264964.1 or K9M_RS0107130.
- L-cysteine + O-Succinyl-L-homoserine <=> L-cystathionine + H+ + Succinate in the cytosol. O-succinylhomoserine lyase reversible (EC 4.2.99.9), encoded by WP_019313698.1 or K9M_RS0107465. MetaNetX MNXR15065.
- Hydrogen sulfide + O-Succinyl-L-homoserine => H+ + L-homocysteine + Succinate in the cytosol. O-succinylhomoserine lyase (H2S), irreversible (EC 4.2.99.9), encoded by K9M_RS0105235. MetaNetX MNXR32404.
- L-homoserine + Succinyl-CoA => CoA + O-Succinyl-L-homoserine in the cytosol. homoserine O-succinyltransferase (EC 2.3.1.46), encoded by metA or K9M_RS0106515. MetaNetX MNXR3051.
- H2O + O-Succinyl-L-homoserine => 2-Oxobutanoate + H+ + Ammonium + Succinate in the cytosol. O-succinylhomoserine lyase (elimination), encoded by WP_019313698.1 or K9M_RS0107465.
- 3-Mercaptolactate + NAD+ <=> H+ + 3-mercaptopyruvate + NADH in the cytosol. 3-Mercaptolactate:NAD+ Oxidoreductase (EC 1.1.1.27), encoded by K9M_RS0104985 or I6L88_RS03870. MetaNetX MNXR69411.
- Acetyl-CoA + L-serine => O-Acetyl-L-serine + CoA in the cytosol. Serine acetyltransferase (EC 2.3.1.30), encoded by K9M_RS0100685. MetaNetX MNXR4808.

Genes: K9M_RS0106615, K9M_RS0103885, WP_002267760.1, WP_019313725.1, WP_002265790.1, K9M_RS0107255, WP_002264474.1, K9M_RS0105235, K9M_RS0102155, K9M_RS0106560, WP_032497620.1, K9M_RS0104245, mmuM, K9M_RS0102940, metA, K9M_RS0106515, K9M_RS0104985, I6L88_RS03870, K9M_RS0107005, WP_019313698.1, K9M_RS0107465, K9M_RS0107210, WP_002272570.1, K9M_RS0102060, K9M_RS0100685, WP_002264964.1, K9M_RS0107130

Subsystem: Methionine and cysteine metabolism